521097.5 (emmamglass/ProbioticsAndWomensHealth): Phenylalanine, tyrosine and tryptophan biosynthesis
Organism: Capnocytophaga ochracea DSM 7271
11 reactions and 15 genes.
The model file names no subsystems; reactions are grouped by the subsystem or pathway that their identifiers have in BiGG, VMH, KEGG or MetaCyc, so a group may be only a fragment of its pathway.
Gene identifiers with a prefix, such as coc:Coch_1534, appear to be sequence matches in KEGG and can belong to other species.

reaction | equation | compartment | EC | gene rule | PMID
ATP:shikimate 3-phosphotransferase | Shikimate + ATP <=> 3-phosphoshikimate + ADP + H+ | cytosol | 2.7.1.71 | coc:Coch_1534 | -
3-Phosphoshikimate 1-Carboxyvinyltransferase | Phosphoenolpyruvate + 3-phosphoshikimate => 5-O--1-Carboxyvinyl-3-phosphoshikimate + Phosphate | cytosol | 2.5.1.19 | coc:Coch_1480 or elt:FGE20_03965 or rar:RIA_1481 | -
Chorismate Synthase | 5-O--1-Carboxyvinyl-3-phosphoshikimate => Phosphate + Chorismate | cytosol | 4.2.3.5 | coc:Coch_2149 | -
Chorismate Mutase | Chorismate => Prephenate | cytosol | 5.4.99.5 | coc:Coch_0228 | -
Prephenate Dehydrogenase | Prephenate + NAD => NADH + CO2 + p-hydroxyphenylpyruvate | cytosol | 1.3.1.12 | coc:Coch_1429 or ful:C4N20_04690 | -
Prephenate Dehydratase | H+ + Prephenate => H2O + CO2 + Phenylpyruvate | cytosol | 4.2.1.51, 4.2.1.91 | coc:Coch_1056 | -
ANPRT | Anthranilate + PRPP => N-5-phosphoribosyl-anthranilate + PPi + H+ | cytosol | 2.4.2.18 | daa:AKL17_1428 | -
Shikimate 5-Dehydrogenase | NADP + Shikimate <=> 3-Dehydroshikimate + NADPH + H+ | cytosol | 1.1.1.25, 1.1.1.282 | coc:Coch_2085 or ptp:RCA23_c30470 or puv:PUV_21100 | -
3-DEHYDROQUINATE-DEHYDRATASE-RXN | 5-Dehydroquinate <=> H2O + 3-Dehydroshikimate | cytosol | 4.2.1.10 | coc:Coch_0067 or puv:PUV_21100 | -
3-Dehydroquinate-Synthase-Rxn.D | DAHP => Phosphate + 5-Dehydroquinate | cytosol | 4.2.3.4 | coc:Coch_1585 | -
L-Arogenate hydro-lyase (decarboxylating) | Pretyrosine + H+ => H2O + CO2 + L-Phenylalanine | cytosol | 4.2.1.51, 4.2.1.91 | coc:Coch_1056 | -